Pathway: Teichoic acid biosynthesis - Rhizobium sp. N1341
KEGG pathway rhn00552
Organism: Rhizobium sp. N1341 (Prokaryotes > Bacteria > Alphaproteobacteria > Rhizobium)
Genes are placed on KEGG's reference pathway by orthology. The organism may not use every step.
Class: Metabolism > Glycan biosynthesis and metabolism

[Reactions]
  di-trans,poly-cis-Undecaprenyl diphosphate => di-trans,poly-cis-Undecaprenyl phosphate. di-trans,poly-cis-Undecaprenyl diphosphate + H2O <=> di-trans,poly-cis-Undecaprenyl phosphate + Orthophosphate (R05627, EC 3.6.1.27). Catalysed by undecaprenyl-diphosphatase: uppP (AMJ98_CH00322).
  N-Acetyl-alpha-D-glucosaminyl-diphospho-ditrans,octacis-undecaprenol + UDP-N-acetyl-D-mannosamine => N-Acetyl-beta-D-mannosaminyl-(1->4)-N-acetyl-alpha-D-glucosaminyl-diphospho-ditrans,octacis-undecaprenol. UDP-N-acetyl-D-mannosamine + N-Acetyl-alpha-D-glucosaminyl-diphospho-ditrans,octacis-undecaprenol <=> N-Acetyl-beta-D-mannosaminyl-(1->4)-N-acetyl-alpha-D-glucosaminyl-diphospho-ditrans,octacis-undecaprenol + UDP (R06129, EC 2.4.1.187). Catalysed by N-acetylglucosaminyldiphosphoundecaprenol N-acetyl-beta-D-mannosaminyltransferase: AMJ98_CH01398.
  UDP-N-acetyl-alpha-D-glucosamine => UDP-2-acetamido-4-dehydro-2,6-dideoxyglucose. UDP-N-acetyl-alpha-D-glucosamine <=> UDP-2-acetamido-4-dehydro-2,6-dideoxyglucose + H2O (R10266, EC 4.2.1.135). Catalysed by UDP-N-acetylglucosamine 4,6-dehydratase: lpsB2 (AMJ98_PE00115).
